One subsystem of 2702.152 (emmamglass/bacterialvaginosis_interactions), a genome-scale metabolic model of Gardnerella vaginalis: 10 reactions and 12 genes.
The model file names no subsystems; reactions are grouped by the subsystem or pathway that their identifiers have in BiGG, VMH, KEGG or MetaCyc, so a group may be only a fragment of its pathway.
Gene identifiers with a prefix, such as gvh:HMPREF9231_0707, appear to be sequence matches in KEGG and can belong to other species.

1. Atp:Nicotinamide-Nucleotide Adenylyltransferase, Nucleus, EC 2.7.7.1, 2.7.7.18
   Nicotinamide ribonucleotide + ATP ⇌ NAD + PPi  (cytosol)
   Genes: gvh:HMPREF9231_0707 or mul:MUL_3692

2. Nicotinamide-D-ribonucleotide amidohydrolase, EC 3.5.1.42
   H2O + Nicotinamide ribonucleotide ⇌ NH3 + Nicotinate ribonucleotide  (cytosol)
   Genes: gvg:HMPREF0421_20869

3. Atp:Nicotinamide-Nucleotide Adenylyltransferase, Nucleus, EC 2.7.7.1, 2.7.7.18
   ATP + Nicotinate ribonucleotide → Deamido-NAD + PPi  (cytosol)
   Genes: gvh:HMPREF9231_0707 or mul:MUL_3692

4. Nad(+) Synthase (Glutamine-Hydrolysing), EC 6.3.5.1
   H2O + ATP + L-Glutamine + Deamido-NAD → NAD + PPi + AMP + L-Glutamate + 2 H+  (cytosol)
   Genes: gvg:HMPREF0421_20632

5. Nicotinate Phosphoribosyltransferase, EC 2.4.2.11
   PPi + Nicotinate ribonucleotide ⇌ PRPP + Niacin  (cytosol)
   Genes: aaxa:NCTC10138_01451 or gvh:HMPREF9231_0401

6. Nicotinamidase, EC 3.5.1.19, 3.5.1.4
   H2O + Nicotinamide ⇌ NH3 + Niacin  (cytosol)
   Genes: tep:TepRe1_1603

7. Nicotinate D-ribonucleotide phosphohydrolase, EC 3.1.3.5
   H2O + Nicotinate ribonucleotide → Nicotinate D-ribonucleoside + Phosphate  (cytosol)
   Genes: bih:BIP78_1623

8. Rxnbwi-19.X, EC 2.7.1.23
   ATP + NAD ⇌ NADP + ADP + H+  (cytosol)
   Genes: gvg:HMPREF0421_20594

9. Nicotinamide ribonucleotide phosphohydrolase, EC 3.1.3.5
   H2O + Nicotinamide ribonucleotide ⇌ Phosphate + N-Ribosylnicotinamide  (cytosol)
   Genes: bih:BIP78_1623

10. N-ribosylnicotinamide ribohydrolase, EC 3.2.2.-, 3.2.2.1
   N-Ribosylnicotinamide + H2O → Nicotinamide + beta-D-Ribofuranose + H+  (cytosol)
   Genes: tta:Theth_1215 or gvh:HMPREF9231_1032 or gvg:HMPREF0421_21146

Subsystem: Nicotinate and nicotinamide metabolism